Lactococcus lactis subsp. lactis Il1403 SEED model (ModelSEED/ProjectNotebooks): TCA Cycle
Organism: Lactococcus lactis subsp. lactis Il1403
8 reactions and 7 genes.

1. Dihydrolipoamide:NAD+ oxidoreductase (rxn01241), EC 1.8.1.4
   NAD + Dihydrolipoamide ⇌ NADH + H+ + Lipoamide  (cytosol)
   Genes: (peg.2106) or (peg.64)

2. Isocitrate:NADP+ oxidoreductase (decarboxylating) (rxn01387), EC 1.1.1.42
   NADP + Isocitrate ⇌ NADPH + H+ + Oxalosuccinate  (cytosol)
   Genes: peg.690

3. Oxalosuccinate:NADP+ oxidoreductase (decarboxylating) (rxn00199), EC 1.1.1.42
   H+ + Oxalosuccinate → CO2 + 2-Oxoglutarate  (cytosol)
   Genes: peg.690

4. citrate hydro-lyase (rxn00973), EC 4.2.1.3
   Citrate ⇌ Isocitrate  (cytosol)
   Genes: peg.689

5. isocitrate hydro-lyase (rxn01388), EC 4.2.1.3
   Isocitrate ⇌ H2O + cis-Aconitate  (cytosol)
   Genes: peg.689

6. citrate hydro-lyase (rxn00974), EC 4.2.1.3
   Citrate ⇌ H2O + cis-Aconitate  (cytosol)
   Genes: peg.689

7. Citrate oxaloacetate-lyase ((pro-3S)-CH2COO- -->acetate) (rxn00265), EC 4.1.3.6
   Citrate ⇌ Acetate + Oxaloacetate  (cytosol)
   Genes: peg.1224 and peg.1225

8. Citrate oxaloacetate-lyase ((pro-3S)-CH2COO- -> acetyl-CoA) (rxn00256), EC 2.3.3.1
   H2O + Acetyl-CoA + Oxaloacetate → CoA + H+ + Citrate  (cytosol)
   Genes: peg.688